Sphingolipid metabolism in Gardnerella vaginalis
Subsystem of 2702.493 (emmamglass/bacterialvaginosis_interactions), a genome-scale metabolic model of Gardnerella vaginalis. It holds 3 reactions and 3 genes.
The model file names no subsystems; reactions are grouped by the subsystem or pathway that their identifiers have in BiGG, VMH, KEGG or MetaCyc, so a group may be only a fragment of its pathway.
Gene identifiers with a prefix, such as bbp:BBPR_0482, appear to be sequence matches in KEGG and can belong to other species.

- LacCer + H2O <=> alpha-D-Galactose + Glucocerebroside in the cytosol. R06099 (EC 3.2.1.23), encoded by bbp:BBPR_0482 or nao:Y958_30200.
- Cerebroside + 5-acetamido-3,5-dideoxy-D-glycero-beta-D-galacto-non-2-ulopyranosonate <=> GM4 + H2O in the cytosol. Acylneuraminyl hydrolase (EC 3.2.1.18), encoded by bbi:BBIF_1734.
- L-Serine + H+ + Palmitoyl-CoA <=> 3-Dehydrosphinganine + CoA + CO2 in the cytosol. Palmitoyl-CoA:L-serine C-palmitoyltransferase (decarboxylating) (EC 2.3.1.50), no gene assigned.